One subsystem of GCA_040096145.1 (dienerlab/2026_strain_course), a genome-scale metabolic model of an organism or community that the file does not name: 3 reactions and 8 genes.

1. ATP:L-aspartate 4-phosphotransferase, EC 2.7.2.4
   ATP + L-Aspartate <-> ADP + 4-Phospho-L-aspartate  (cytosol)
   Genes: JBBMFH010000011_1_17 or JBBMFH010000019_1_18 or JBBMFH010000030_1_42

2. L-Aspartate-4-semialdehyde:NADP+ oxidoreductase (phosphorylating), EC 1.2.1.11
   Phosphate + NADP + L-Aspartate4-semialdehyde <-> H+ + NADPH + 4-Phospho-L-aspartate  (cytosol)
   Genes: JBBMFH010000001_1_363 or JBBMFH010000014_1_109

3. L-2,4-diaminobutyrate:2-oxoglutarate 4-aminotransferase, EC 2.6.1.76
   L-Glutamate + L-Aspartate4-semialdehyde <-> 2-Oxoglutarate + L-2,4-Diaminobutyrate  (cytosol)
   Genes: JBBMFH010000001_1_206 or JBBMFH010000014_1_86 or JBBMFH010000028_1_36

Subsystem: ectoine biosynthesis